Generated from BioCyc Pathway/Genome Database (bernardnguyen/RetSynth): fusicoccin A biosynthesis
Organism: an organism or community that the file does not name
4 reactions and 3 genes.

1. RXN-15600, EC 1.14.11.-
   fusicocca-2,10(14)-diene-8beta,16-diol + 2-oxoglutarate + oxygen -> 8beta-hydroxyfusicocca-1,10(14)-diene-16-al + succinate + CO2 + H2O  (CCO-CYTOSOL)
   Genes: G-27185

2. RXN-15601-CPD-16837/NADH/PROTON//CPD-16838/NAD.37., EC 1.1.1.-
   8beta-hydroxyfusicocca-1,10(14)-diene-16-al + NADH + H+ -> fusicocca-1,10(14)-diene-8beta,16-diol + NAD+  (CCO-CYTOSOL)
   Genes: G-27186

3. RXN-15601-CPD-16837/NADPH/PROTON//CPD-16838/NADP.39., EC 1.1.1.-
   8beta-hydroxyfusicocca-1,10(14)-diene-16-al + NADPH + H+ -> fusicocca-1,10(14)-diene-8beta,16-diol + NADP+  (CCO-CYTOSOL)
   Genes: G-27186

4. fusicoccin P dimethylallyltransferase, EC 2.5.1.-
   fusicoccin P + dimethylallyl diphosphate -> fusicoccin J + diphosphate  (CCO-CYTOSOL)
   Genes: G-27188